Cardiolipin Biosynthesis CL(18:4(6Z,9Z,12Z,15Z)/22:6(4Z,7Z,10Z,13Z,16Z,19Z)/18:4(6Z,9Z,12Z,15Z)/16:0) (SMP0343043)

Organism: Mus musculus
Category: Metabolite Pathway / Metabolic

Description
Cardiolipin (CL) is an important component of the inner mitochondrial membrane where it constitutes about 20% of the total lipid composition. It is essential for the optimal function of numerous enzymes that are involved in mitochondrial energy metabolism (Wikipedia). Cardiolipin biosynthesis occurs mainly in the mitochondria, but there also exists an alternative synthesis route for CDP-diacylglycerol that takes place in the endoplasmic reticulum. This second route may supplement this pathway. All membrane-localized enzymes are coloured dark green in the image. First, dihydroxyacetone phosphate (or glycerone phosphate) from glycolysis is used by the cytosolic enzyme glycerol-3-phosphate dehydrogenase [NAD(+)] to synthesize sn-glycerol 3-phosphate. Second, the mitochondrial outer membrane enzyme glycerol-3-phosphate acyltransferase esterifies an acyl-group to the sn-1 position of sn-glycerol 3-phosphate to form 1-acyl-sn-glycerol 3-phosphate (lysophosphatidic acid or LPA). Third, the enzyme 1-acyl-sn-glycerol-3-phosphate acyltransferase converts LPA into phosphatidic acid (PA or 1,2-diacyl-sn-glycerol 3-phosphate) by esterifying an acyl-group to the sn-2 position of the glycerol backbone. PA is then transferred to the inner mitochondrial membrane to continue cardiolipin synthesis. Fourth, magnesium-dependent phosphatidate cytidylyltransferase catalyzes the conversion of PA into CDP-diacylglycerol. Fifth, CDP-diacylglycerol--glycerol-3-phosphate 3-phosphatidyltransferase synthesizes phosphatidylglycerophosphate (PGP). Sixth, phosphatidylglycerophosphatase and protein-tyrosine phosphatase dephosphorylates PGP to form phosphatidylglycerol (PG). Last, cardiolipin synthase catalyzes the synthesis of cardiolipin by transferring a phosphatidyl group from a second CDP-diacylglycerol to PG. It requires a divalent metal cation cofactor.

References
PMID 3027100, PMID 3755721, PMID 3015943, PMID 1721057, PMID 16682971, PMID 16141072